KBase model GCF_000970305.1: Fatty acid biosynthesis
Organism: Methanosarcina barkeri 3
15 reactions and 5 genes.
The model file names no subsystems; reactions are grouped by the subsystem or pathway that their identifiers have in BiGG, VMH, KEGG or MetaCyc, so a group may be only a fragment of its pathway.

1. biotin-carboxyl-carrier-protein:carbon-dioxide ligase (ADP-forming), EC 6.3.4.14
   ATP + H2CO3 + Holo-[carboxylase] ⇌ ADP + Phosphate + H+ + Carboxybiotin-carboxyl-carrier protein  (cytosol)
   Genes: MSBR3_RS10135

2. (3R)-3-Hydroxypalmitoyl-[acyl-carrier-protein]:NADP+ oxidoreductase, EC 1.1.1.100, 2.3.1.85, 2.3.1.86
   NADP + R-3-hydroxypalmitoyl-acyl-carrierprotein- ⇌ NADPH + 3-oxohexadecanoyl-acp  (cytosol)
   Genes: MSBR3_RS01700 and MSBR3_RS01695

3. (3R)-3-Hydroxydodecanoyl-[acyl-carrier-protein]:NADP+ oxidoreductase, EC 1.1.1.100, 2.3.1.85, 2.3.1.86
   NADP + D-3-Hydroxydodecanoyl-[acp] ⇌ NADPH + 3-oxododecanoyl-acp  (cytosol)
   Genes: MSBR3_RS01700 and MSBR3_RS01695

4. (3R)-3-Hydroxydecanoyl-[acyl-carrier-protein]:NADP+ oxidoreductase, EC 1.1.1.100, 2.3.1.85, 2.3.1.86
   NADP + (R)-3-Hydroxydecanoyl-[acyl-carrier protein] ⇌ NADPH + H+ + 3-oxodecanoyl-acp  (cytosol)
   Genes: MSBR3_RS01700 and MSBR3_RS01695

5. (3R)-3-Hydroxyhexanoyl-[acyl-carrier-protein]:NADP+ oxidoreductase, EC 1.1.1.100, 2.3.1.85, 2.3.1.86
   NADP + D-3-Hydroxyhexanoyl-[acp] ⇌ NADPH + 3-Oxohexanoyl-[acp]  (cytosol)
   Genes: MSBR3_RS01700 and MSBR3_RS01695

6. fatty-acid--CoA ligase (hexadecenoate), peroxisomal
   ATP + CoA + hexadecenoate → PPi + AMP + Hexadecenoyl-CoA  (cytosol)
   Genes: MSBR3_RS14995 and MSBR3_RS06535

7. (3R)-3-Hydroxybutanoyl-[acyl-carrier protein]:NADP+ oxidoreductase, EC 1.1.1.100, 2.3.1.85, 2.3.1.86
   NADP + (R)-3-Hydroxybutanoyl-[acyl-carrier protein] ⇌ NADPH + Acetoacetyl-ACP  (cytosol)
   Genes: MSBR3_RS01700 and MSBR3_RS01695

8. FabH, EC 2.3.1.180
   CoA + CO2 + Acetoacetyl-ACP → Acetyl-CoA + Malonyl-acyl-carrierprotein-  (cytosol)

9. Palmitate:CoA ligase (AMP-forming), EC 6.2.1.3
   ATP + CoA + Palmitate → PPi + AMP + H+ + Palmitoyl-CoA  (cytosol)
   Genes: MSBR3_RS14995 and MSBR3_RS06535

10. (3R)-3-Hydroxytetradecanoyl-[acyl-carrier-protein]:NADP+ oxidoreductase, EC 1.1.1.100, 2.3.1.85, 2.3.1.86
   NADP + HMA ⇌ NADPH + 3-oxotetradecanoyl-acp  (cytosol)
   Genes: MSBR3_RS01700 and MSBR3_RS01695

11. (3R)-3-Hydroxyoctanoyl-[acyl-carrier-protein]:NADP+ oxidoreductase, EC 1.1.1.100, 2.3.1.85, 2.3.1.86
   NADP + (R)-3-Hydroxyoctanoyl-[acyl-carrier protein] ⇌ NADPH + H+ + 3-oxooctanoyl-acp  (cytosol)
   Genes: MSBR3_RS01700 and MSBR3_RS01695

12. fatty-acid--CoA ligase (tetradecenoate), peroxisomal
   PPi + AMP + Tetradecenoyl-CoA → ATP + CoA + tetradecenoate  (cytosol)

13. fatty-acyl-ACP synthase (n-C14:0ACP), mitochondrial
   H2O + 2 NADP + CO2 + Myristoyl-ACP + ACP → 2 NADPH + 2 H+ + Dodecanoyl-ACP + Malonyl-acyl-carrierprotein-  (cytosol)

14. fatty-acyl-ACP hydrolase, EC 3.1.2.14
   ocdca + ACP → H2O + Octadecanoyl-ACP  (cytosol)

15. Myristicoyl-CoA desaturase (n-C14:0CoA -> n-C14:1CoA)
   2 H2O + NADP + Tetradecenoyl-CoA → NADPH + O2 + 2 H+ + Myristoyl-CoA  (cytosol)